Metabolic pathways - Halorhodospira halophila (part 5 of 7)
KEGG pathway hha01100
Organism: Halorhodospira halophila (Prokaryotes > Bacteria > other Gammaproteobacteria > Halorhodospira)
Derived from the reference map by orthology, which does not show that the pathway is active here.

Pyridoxal phosphate biosynthesis, erythrose-4P => pyridoxal-P (module M00124, partly present)
6) 3-Amino-2-oxopropyl phosphate <=> Pyridoxine phosphate. 3-Amino-2-oxopropyl phosphate + 1-Deoxy-D-xylulose 5-phosphate <=> Pyridoxine phosphate + Orthophosphate + 2 H2O (R05838, EC 2.6.99.2). Catalysed by pyridoxine 5-phosphate synthase: Hhal_0031.
7) Pyridoxine phosphate <=> Pyridoxal phosphate. Pyridoxine phosphate + Oxygen <=> Hydrogen peroxide + Pyridoxal phosphate (R00278, EC 1.4.3.5). Catalysed by pyridoxamine 5'-phosphate oxidase: Hhal_1782.

ADP-LDmanHep biosynthesis, sedoheptulose-7P => ADP-LDmanHep (module M00064, partly present)
1) Sedoheptulose 7-phosphate <=> D-glycero-beta-D-manno-Heptose 7-phosphate (R05645, EC 5.3.1.28). Catalysed by D-sedoheptulose 7-phosphate isomerase: Hhal_2104.
2) D-glycero-beta-D-manno-Heptose 7-phosphate <=> D-glycero-beta-D-manno-Heptose 1,7-bisphosphate. ATP + D-glycero-beta-D-manno-Heptose 7-phosphate <=> ADP + D-glycero-beta-D-manno-Heptose 1,7-bisphosphate (R05646, EC 2.7.1.167). Catalysed by D-beta-D-heptose 7-phosphate kinase / D-beta-D-heptose 1-phosphate adenosyltransferase: Hhal_2261.
3) D-glycero-beta-D-manno-Heptose 1,7-bisphosphate <=> D-glycero-beta-D-manno-Heptose 1-phosphate. D-glycero-beta-D-manno-Heptose 1,7-bisphosphate + H2O <=> D-glycero-beta-D-manno-Heptose 1-phosphate + Orthophosphate (R05647, EC 3.1.3.82). Catalysed by D-glycero-D-manno-heptose 1,7-bisphosphate phosphatase: Hhal_1222.
4) D-glycero-beta-D-manno-Heptose 1-phosphate <=> ADP-D-glycero-beta-D-manno-heptose. ATP + D-glycero-beta-D-manno-Heptose 1-phosphate <=> Diphosphate + ADP-D-glycero-beta-D-manno-heptose (R05644, EC 2.7.7.70). Catalysed by D-beta-D-heptose 7-phosphate kinase / D-beta-D-heptose 1-phosphate adenosyltransferase: Hhal_2261.
5) ADP-D-glycero-beta-D-manno-heptose <=> ADP-L-glycero-beta-D-manno-heptose. Reaction R05176. No gene is listed for this step.

Pantothenate biosynthesis, valine/L-aspartate => pantothenate (module M00119, partly present)
1) L-Valine <=> 3-Methyl-2-oxobutanoic acid. Reaction R01214 (Hhal_2349), as in step 5 of module M00019.
2) 3-Methyl-2-oxobutanoic acid <=> 2-Dehydropantoate. 5,10-Methylenetetrahydrofolate + 3-Methyl-2-oxobutanoic acid + H2O <=> Tetrahydrofolate + 2-Dehydropantoate (R01226, EC 2.1.2.11). Catalysed by 3-methyl-2-oxobutanoate hydroxymethyltransferase: Hhal_0675.
3) 2-Dehydropantoate <=> (R)-Pantoate. Reaction R02472. No gene is listed for this step.
4) New starting compound: L-Aspartate <=> beta-Alanine. L-Aspartate <=> beta-Alanine + CO2 (R00489, EC 4.1.1.11). Catalysed by aspartate 1-decarboxylase: Hhal_0673.
5) (R)-Pantoate + beta-Alanine <=> Pantothenate. ATP + (R)-Pantoate + beta-Alanine <=> AMP + Diphosphate + Pantothenate (R02473, EC 6.3.2.1). Catalysed by pantoate--beta-alanine ligase: Hhal_0674.

Assimilatory sulfate reduction, sulfate => H2S (module M00176, partly present)
1) Sulfate <=> Adenylyl sulfate. ATP + Sulfate <=> Diphosphate + Adenylyl sulfate (R00529, EC 2.7.7.4). Catalysed by bifunctional enzyme CysN/CysC: Hhal_2354; sulfate adenylyltransferase subunit 2: Hhal_2353.
2) Adenylyl sulfate <=> 3'-Phosphoadenylyl sulfate. ATP + Adenylyl sulfate <=> ADP + 3'-Phosphoadenylyl sulfate (R00509, EC 2.7.1.25). Catalysed by adenylylsulfate kinase: Hhal_2350; bifunctional enzyme CysN/CysC: Hhal_2354.
3) 3'-Phosphoadenylyl sulfate <=> Sulfite. Thioredoxin + 3'-Phosphoadenylyl sulfate <=> Thioredoxin disulfide + Sulfite + Adenosine 3',5'-bisphosphate (R02021, EC 1.8.4.8). Catalysed by phosphoadenosine phosphosulfate reductase: Hhal_1777.
4) Sulfite <=> Hydrogen sulfide. Hydrogen sulfide + 3 NADP+ + 3 H2O <=> Sulfite + 3 NADPH + 3 H+ (R00858, EC 1.8.1.2). Catalysed by sulfite reductase (NADPH) flavoprotein alpha-component: Hhal_0187.

Adenine ribonucleotide degradation, AMP => Urate (module M00958, partly present)
1) AMP <=> IMP. Reaction R00181. No gene is listed for this step.
2) IMP <=> Inosine. IMP + H2O <=> Inosine + Orthophosphate (R01126, EC 3.1.3.5). Catalysed by 5'/3'-nucleotidase: Hhal_1431.
3) From the substrate of step 1: AMP <=> Adenosine. AMP + H2O <=> Adenosine + Orthophosphate (R00183, EC 3.1.3.5). Catalysed by 5'/3'-nucleotidase: Hhal_1431.
4) Adenosine <=> Inosine. Adenosine + H2O <=> Inosine + Ammonia (R01560, EC 3.5.4.4). Catalysed by purine-nucleoside/S-methyl-5'-thioadenosine phosphorylase / adenosine deaminase: Hhal_2234.
5) Inosine <=> Hypoxanthine. Inosine + Orthophosphate <=> Hypoxanthine + alpha-D-Ribose 1-phosphate (R01863, EC 2.4.2.1). Catalysed by purine-nucleoside/S-methyl-5'-thioadenosine phosphorylase / adenosine deaminase: Hhal_2234.
6) Hypoxanthine <=> Xanthine. Reaction R01768 or R01769. No gene is listed for this step.
7) Xanthine <=> Urate. Reaction R02103 or R02107. No gene is listed for this step.

Tyrosine biosynthesis, chorismate => HPP => tyrosine (module M00025, partly present)
1) Chorismate <=> Prephenate (R01715, EC 5.4.99.5). Catalysed by chorismate mutase / prephenate dehydratase: Hhal_0568.
2) Prephenate <=> 3-(4-Hydroxyphenyl)pyruvate. Prephenate + NAD+ <=> 3-(4-Hydroxyphenyl)pyruvate + CO2 + NADH + H+ (R01728, EC 1.3.1.12). Catalysed by prephenate dehydrogenase: Hhal_0566.
3) 3-(4-Hydroxyphenyl)pyruvate <=> L-Tyrosine. L-Tyrosine + 2-Oxoglutarate <=> 3-(4-Hydroxyphenyl)pyruvate + L-Glutamate (R00734, EC 2.6.1.1, 2.6.1.9). Catalysed by aspartate aminotransferase: Hhal_0543; histidinol-phosphate aminotransferase: Hhal_0567, Hhal_2111.

GABA (gamma-Aminobutyrate) shunt (module M00027, partly present)
1) L-Glutamate <=> 4-Aminobutanoate. Reaction R00261. No gene is listed for this step.
2) 4-Aminobutanoate <=> Succinate semialdehyde. 4-Aminobutanoate + 2-Oxoglutarate <=> Succinate semialdehyde + L-Glutamate (R01648, EC 2.6.1.19). Catalysed by 4-aminobutyrate aminotransferase: Hhal_0827.
3) Succinate semialdehyde <=> Succinate. Succinate semialdehyde + NAD+ + H2O <=> Succinate + NADH + H+ (R00713, EC 1.2.1.16). Catalysed by succinate-semialdehyde dehydrogenase / glutarate-semialdehyde dehydrogenase: Hhal_1976. Alternatively: Succinate semialdehyde + NADP+ + H2O <=> Succinate + NADPH + H+ (R00714, EC 1.2.1.16, 1.2.1.79). Catalysed by succinate-semialdehyde dehydrogenase / glutarate-semialdehyde dehydrogenase: Hhal_1976.

Methionine degradation (module M00035, partly present)
1) L-Methionine <=> S-Adenosyl-L-methionine. Orthophosphate + Diphosphate + S-Adenosyl-L-methionine <=> ATP + L-Methionine + H2O (R00177, EC 2.5.1.6). Catalysed by S-adenosylmethionine synthetase: Hhal_0919, Hhal_1676.
2) S-Adenosyl-L-methionine <=> S-Adenosyl-L-homocysteine. S-Adenosyl-L-methionine + DNA cytosine <=> S-Adenosyl-L-homocysteine + 5-Methylcytosine in DNA (R04858, EC 2.1.1.37). Catalysed by DNA (cytosine-5)-methyltransferase 1: Hhal_0414.
3) S-Adenosyl-L-homocysteine <=> L-Homocysteine. S-Adenosyl-L-homocysteine + H2O <=> Adenosine + L-Homocysteine (R00192, EC 3.13.2.1). Catalysed by adenosylhomocysteinase: Hhal_0050, Hhal_1675.
4) L-Serine + L-Homocysteine <=> L-Cystathionine. Reaction R01290. No gene is listed for this step.

Polyamine biosynthesis, arginine => agmatine => putrescine => spermidine (module M00133, partly present)
1) L-Arginine <=> Agmatine. L-Arginine <=> Agmatine + CO2 (R00566, EC 4.1.1.19). Catalysed by arginine decarboxylase: Hhal_2412.
2) Agmatine <=> Putrescine. Reaction R01157. No gene is listed for this step.
3) New starting compound: S-Adenosyl-L-methionine <=> S-Adenosylmethioninamine. S-Adenosyl-L-methionine + H+ <=> S-Adenosylmethioninamine + CO2 (R00178, EC 4.1.1.50). Catalysed by S-adenosylmethionine decarboxylase: Hhal_2078.
4) S-Adenosylmethioninamine + Putrescine <=> Spermidine. S-Adenosylmethioninamine + Putrescine <=> 5'-Methylthioadenosine + Spermidine (R01920, EC 2.5.1.16). Catalysed by spermidine synthase: Hhal_0951, Hhal_2411.

C1-unit interconversion, prokaryotes (module M00140, partly present)
1) Tetrahydrofolate <=> 5,10-Methylenetetrahydrofolate. Reaction R00945 (Hhal_0902), as in step 1 of module M00346.
2) 5,10-Methylenetetrahydrofolate <=> 5,10-Methenyltetrahydrofolate. 5,10-Methylenetetrahydrofolate + NADP+ <=> 5,10-Methenyltetrahydrofolate + NADPH (R01220, EC 1.5.1.5). Catalysed by methylenetetrahydrofolate dehydrogenase (NADP+) / methenyltetrahydrofolate cyclohydrolase: Hhal_0610.
3) 5,10-Methenyltetrahydrofolate <=> 10-Formyltetrahydrofolate. 5,10-Methenyltetrahydrofolate + H2O <=> 10-Formyltetrahydrofolate + H+ (R01655, EC 3.5.4.9). Catalysed by methylenetetrahydrofolate dehydrogenase (NADP+) / methenyltetrahydrofolate cyclohydrolase: Hhal_0610.
4) 10-Formyltetrahydrofolate <=> Tetrahydrofolate. Reaction R00943. No gene is listed for this step.

Isoleucine biosynthesis, pyruvate => 2-oxobutanoate (module M00535, partly present)
1) Pyruvate <=> (R)-2-Methylmalate. Reaction R07399. No gene is listed for this step.
2) (R)-2-Methylmalate <=> 2-Methylmaleate. (R)-2-Methylmalate <=> 2-Methylmaleate + H2O (R03896, EC 4.2.1.35). Catalysed by 3-isopropylmalate/(R)-2-methylmalate dehydratase large subunit: Hhal_1812; 3-isopropylmalate/(R)-2-methylmalate dehydratase small subunit: Hhal_1811.
3) 2-Methylmaleate <=> D-erythro-3-Methylmalate. 2-Methylmaleate + H2O <=> D-erythro-3-Methylmalate (R03898, EC 4.2.1.35). Catalysed by 3-isopropylmalate/(R)-2-methylmalate dehydratase large subunit: Hhal_1812; 3-isopropylmalate/(R)-2-methylmalate dehydratase small subunit: Hhal_1811.
4) D-erythro-3-Methylmalate <=> 2-Oxobutanoate. 2-Oxobutanoate + CO2 + NADH + H+ <=> D-erythro-3-Methylmalate + NAD+ (R00994, EC 1.1.1.85). Catalysed by 3-isopropylmalate dehydrogenase: Hhal_1810.

Dissimilatory sulfate reduction, sulfate => H2S (module M00596, partly present)
1) Sulfate <=> Adenylyl sulfate. Reaction R00529 (Hhal_2354, Hhal_2353), as in step 1 of module M00176.
2) Adenylyl sulfate <=> Sulfite. Reaction R08553. No gene is listed for this step.
3) Sulfite <=> Protein-trisulfide. Protein-trisulfide + NAD+ + 3 H2O <=> Protein dithiol + Sulfite + NADH + H+ (R00861, EC 1.8.1.22). Catalysed by dissimilatory sulfite reductase alpha subunit: Hhal_1951; dissimilatory sulfite reductase beta subunit: Hhal_1952; dissimilatory sulfite reductase flavoprotein subunit: Hhal_1959.
4) Protein-trisulfide <=> Hydrogen sulfide. Hydrogen sulfide + Protein dithiol + 2 p-Benzoquinone <=> Protein-trisulfide + 2 Hydroquinone (R13227, EC 1.8.5.10). Catalysed by [DsrC]-trisulfide reductase subunit M: Hhal_1957; [DsrC]-trisulfide reductase subunit K: Hhal_1958; [DsrC]-trisulfide reductase subunit J: Hhal_1960; [DsrC]-trisulfide reductase subunit O: Hhal_1961; [DsrC]-trisulfide reductase subunit P: Hhal_1962.

Thiamine salvage pathway, HMP/HET => TMP (module M00899, partly present)
1) 5-(2-Hydroxyethyl)-4-methylthiazole <=> 4-Methyl-5-(2-phosphooxyethyl)thiazole. Reaction R04448. No gene is listed for this step.
2) New starting compound: 4-Amino-5-hydroxymethyl-2-methylpyrimidine <=> 4-Amino-2-methyl-5-(phosphooxymethyl)pyrimidine. ATP + 4-Amino-5-hydroxymethyl-2-methylpyrimidine <=> ADP + 4-Amino-2-methyl-5-(phosphooxymethyl)pyrimidine (R03471, EC 2.7.1.49). Catalysed by hydroxymethylpyrimidine/phosphomethylpyrimidine kinase: Hhal_0134.
3) 4-Amino-2-methyl-5-(phosphooxymethyl)pyrimidine <=> 4-Amino-5-hydroxymethyl-2-methylpyrimidine diphosphate. Reaction R04509 (Hhal_0134), as in step 7 of module M00127.
4) 4-Amino-5-hydroxymethyl-2-methylpyrimidine diphosphate + 4-Methyl-5-(2-phosphooxyethyl)thiazole <=> Thiamin monophosphate. 4-Amino-5-hydroxymethyl-2-methylpyrimidine diphosphate + 4-Methyl-5-(2-phosphooxyethyl)thiazole <=> Diphosphate + Thiamin monophosphate (R03223, EC 2.5.1.3). Catalysed by thiamine-phosphate pyrophosphorylase: Hhal_2012.

Glycogen degradation, glycogen => glucose-6P (module M00855, partly present)
1) Starch <=> D-Glucose 1-phosphate. Starch + Orthophosphate <=> Amylose + D-Glucose 1-phosphate (R02111, EC 2.4.1.1). Catalysed by glycogen phosphorylase: Hhal_1109; 4-alpha-glucanotransferase: Hhal_1108.
2) D-Glucose 1-phosphate <=> D-Glucose 6-phosphate (R08639, EC 5.4.2.2). Catalysed by phosphomannomutase / phosphoglucomutase: Hhal_2297.

Guanine ribonucleotide degradation, GMP => Urate (module M00959, partly present)
1) GMP <=> Guanosine. GMP + H2O <=> Guanosine + Orthophosphate (R01227, EC 3.1.3.5). Catalysed by 5'/3'-nucleotidase: Hhal_1431.
2) Guanosine <=> Guanine. Guanosine + Orthophosphate <=> Guanine + alpha-D-Ribose 1-phosphate (R02147, EC 2.4.2.1). Catalysed by purine-nucleoside/S-methyl-5'-thioadenosine phosphorylase / adenosine deaminase: Hhal_2234.
3) Guanine <=> Xanthine. Reaction R01676. No gene is listed for this step.
4) Xanthine <=> Urate. Reaction R02103 or R02107. No gene is listed for this step.

GDP-DDmanHep biosynthesis, sedoheptulose-7P => GDP-DDmanHep (module M01028, partly present)
1) Sedoheptulose 7-phosphate <=> D-glycero-alpha-D-manno-Heptose 7-phosphate (R09769, EC 5.3.1.28). Catalysed by D-sedoheptulose 7-phosphate isomerase: Hhal_2104.
2) D-glycero-alpha-D-manno-Heptose 7-phosphate <=> D-glycero-alpha-D-manno-Heptose 1,7-bisphosphate. Reaction R09770. No gene is listed for this step.
3) D-glycero-alpha-D-manno-Heptose 1,7-bisphosphate <=> D-glycero-alpha-D-manno-Heptose 1-phosphate. D-glycero-alpha-D-manno-Heptose 1,7-bisphosphate + H2O <=> D-glycero-alpha-D-manno-Heptose 1-phosphate + Orthophosphate (R09771, EC 3.1.3.83). Catalysed by D-glycero-D-manno-heptose 1,7-bisphosphate phosphatase: Hhal_1222.
4) D-glycero-alpha-D-manno-Heptose 1-phosphate <=> GDP-D-glycero-alpha-D-manno-heptose. Reaction R09772. No gene is listed for this step.

Further reactions
- 3-Oxohexanoyl-CoA <=> Butanoyl-CoA + Acetyl-CoA. Acetyl-CoA + Butanoyl-CoA <=> CoA + 3-Oxohexanoyl-CoA (R01177, EC 2.3.1.9). Catalysed by acetyl-CoA C-acetyltransferase: Hhal_1685.
- Acetoacetyl-CoA <=> Acetyl-CoA. 2 Acetyl-CoA <=> CoA + Acetoacetyl-CoA (R00238, EC 2.3.1.9). Catalysed by acetyl-CoA C-acetyltransferase: Hhal_1685.
- Propenoyl-CoA <=> Propanoyl-CoA. Propanoyl-CoA + NADP+ <=> Propenoyl-CoA + NADPH + H+ (R00919, EC 1.3.1.-). Catalysed by acrylyl-CoA reductase (NADPH): Hhal_1073.
- trans,trans-Farnesyl diphosphate <=> Presqualene diphosphate. 2 trans,trans-Farnesyl diphosphate <=> Diphosphate + Presqualene diphosphate (R00702, EC 2.5.1.96). Catalysed by 4,4'-diapophytoene synthase: Hhal_2280.
- L-Tyrosine <=> 4-Coumarate. L-Tyrosine <=> 4-Coumarate + Ammonia (R00737, EC 4.3.1.23). Catalysed by tyrosine ammonia-lyase: Hhal_1820.
- 2-Oxoglutarate + Acetyl-CoA <=> (R)-2-Hydroxybutane-1,2,4-tricarboxylate. Acetyl-CoA + H2O + 2-Oxoglutarate <=> (R)-2-Hydroxybutane-1,2,4-tricarboxylate + CoA (R00271, EC 2.3.3.14). Catalysed by homocitrate synthase NifV: Hhal_0279.
- Acetoacetyl-CoA <=> (R)-3-Hydroxybutanoyl-CoA. (R)-3-Hydroxybutanoyl-CoA + NADP+ <=> Acetoacetyl-CoA + NADPH + H+ (R01977, EC 1.1.1.36). Catalysed by acetoacetyl-CoA reductase: Hhal_0557, Hhal_2205.
- (R)-3-Hydroxybutanoyl-CoA <=> Crotonoyl-CoA. (R)-3-Hydroxybutanoyl-CoA <=> Crotonoyl-CoA + H2O (R03027, EC 4.2.1.55). Catalysed by 3-hydroxybutyryl-CoA dehydratase: Hhal_1055.
- 2-Oxoglutarate <=> L-Glutamate. L-Glutamate + NADP+ + H2O <=> 2-Oxoglutarate + Ammonia + NADPH + H+ (R00248, EC 1.4.1.13, 1.4.1.4). Catalysed by glutamate dehydrogenase (NADP+): Hhal_0060; glutamate synthase (NADPH) large chain: Hhal_1056, Hhal_1617; glutamate synthase (NADPH) small chain: Hhal_1057, Hhal_1616.
- 5'-Methylthioadenosine <=> S-Methyl-5-thio-D-ribose 1-phosphate. 5'-Methylthioadenosine + Orthophosphate <=> Adenine + S-Methyl-5-thio-D-ribose 1-phosphate (R01402, EC 2.4.2.28). Catalysed by purine-nucleoside/S-methyl-5'-thioadenosine phosphorylase / adenosine deaminase: Hhal_2234.
- S-Methyl-5-thio-D-ribose 1-phosphate <=> S-Methyl-5-thio-D-ribulose 1-phosphate (R04420, EC 5.3.1.23). Catalysed by methylthioribose-1-phosphate isomerase: Hhal_0573.
- trans-Anhydromevalonate 5-phosphate <=> Isopentenyl phosphate. trans-Anhydromevalonate 5-phosphate <=> Isopentenyl phosphate + CO2 (R12895, EC 4.1.1.126). Catalysed by flavin prenyltransferase: Hhal_2008.
- 5-Oxopentanoate <=> Glutarate. 5-Oxopentanoate + NAD+ + H2O <=> Glutarate + NADH + H+ (R02401, EC 1.2.1.20). Catalysed by succinate-semialdehyde dehydrogenase / glutarate-semialdehyde dehydrogenase: Hhal_1976.
- alpha-D-Glucose 6-phosphate <=> beta-D-Glucose 6-phosphate (R02739, EC 5.3.1.9). Catalysed by glucose-6-phosphate isomerase: Hhal_2177.
- D-Ribulose 1,5-bisphosphate <=> 2-Phosphoglycolate + 3-Phospho-D-glycerate. D-Ribulose 1,5-bisphosphate + Oxygen <=> 3-Phospho-D-glycerate + 2-Phosphoglycolate (R03140, EC 4.1.1.39). Catalysed by ribulose-bisphosphate carboxylase large chain: Hhal_1046; ribulose-bisphosphate carboxylase small chain: Hhal_1045.
- 2-Phosphoglycolate <=> Glycolate. 2-Phosphoglycolate + H2O <=> Glycolate + Orthophosphate (R01334, EC 3.1.3.18). Catalysed by phosphoglycolate phosphatase: Hhal_2083.
- Glycolate + Oxygen <=> Glyoxylate + Hydrogen peroxide (R00475, EC 1.1.3.15). Catalysed by glycolate dehydrogenase FAD-linked subunit: Hhal_0221; glycolate dehydrogenase FAD-binding subunit: Hhal_0222; glycolate dehydrogenase iron-sulfur subunit: Hhal_0223.
- Phenylacetic acid <=> Phenylacetyl-CoA. ATP + Phenylacetic acid + CoA <=> AMP + Diphosphate + Phenylacetyl-CoA (R02539, EC 6.2.1.30). Catalysed by phenylacetate-CoA ligase: Hhal_0070.
- Coproporphyrin III <=> Fe-coproporphyrin III. Fe-coproporphyrin III + 2 H+ <=> Coproporphyrin III + Fe2+ (R11329, EC 4.99.1.9). Catalysed by protoporphyrin/coproporphyrin ferrochelatase: Hhal_0819.
- L-Leucine <=> 4-Methyl-2-oxopentanoate. L-Leucine + 2-Oxoglutarate <=> 4-Methyl-2-oxopentanoate + L-Glutamate (R01090, EC 2.6.1.42). Catalysed by branched-chain amino acid aminotransferase: Hhal_2349.
- Oxaloacetate <=> L-Aspartate. L-Aspartate + 2-Oxoglutarate <=> Oxaloacetate + L-Glutamate (R00355, EC 2.6.1.1). Catalysed by aspartate aminotransferase: Hhal_0543.
- N-Acetyl-L-citrulline <=> L-Citrulline. N-Acetyl-L-citrulline + H2O <=> Acetate + L-Citrulline (R09107, EC 3.5.1.16). Catalysed by acetylornithine deacetylase: Hhal_1499, Hhal_2045.
- Anthraniloyl-CoA <=> 2-Methylquinolin-4-ol. Anthraniloyl-CoA + 2 Malonyl-CoA <=> 2-Methylquinolin-4-ol + 3 CO2 + 3 CoA (R12049, EC 2.3.1.-). Catalysed by acyl carrier protein: Hhal_1232, Hhal_1572.
- Indoleglycerol phosphate <=> Indole. Indoleglycerol phosphate <=> Indole + D-Glyceraldehyde 3-phosphate (R02340, EC 4.2.1.20). Catalysed by tryptophan synthase alpha chain: Hhal_1803; tryptophan synthase beta chain: Hhal_1804; tryptophan synthase beta chain: Hhal_1642.
- Nitrogen <=> Ammonia. 16 ATP + Nitrogen + 8 Reduced ferredoxin + 8 H+ + 16 H2O <=> 16 Orthophosphate + 16 ADP + 8 Oxidized ferredoxin + 2 Ammonia + Hydrogen (R05185, EC 1.18.6.1). Catalysed by nitrogenase molybdenum-iron protein alpha chain: Hhal_0273; nitrogenase iron protein NifH: Hhal_0274; nitrogenase molybdenum-iron protein beta chain: Hhal_0272.
- Acetate <=> Acetyl-CoA. ATP + Acetate + CoA <=> AMP + Diphosphate + Acetyl-CoA (R00235, EC 6.2.1.1). Catalysed by acetyl-CoA synthetase: Hhal_0180, Hhal_1895.
- 5,10-Methylenetetrahydrofolate <=> 5-Methyltetrahydrofolate. 5-Methyltetrahydrofolate + NAD+ <=> 5,10-Methylenetetrahydrofolate + NADH + H+ (R07168, EC 1.5.1.54). Catalysed by methylenetetrahydrofolate reductase (NADH): Hhal_1674.
- L-Threonine <=> 2-Oxobutanoate. L-Threonine <=> 2-Oxobutanoate + Ammonia (R00996, EC 4.3.1.19). Catalysed by threonine dehydratase: Hhal_1177.
- 7,8-Dihydroneopterin 3'-triphosphate <=> 6-Pyruvoyltetrahydropterin. 7,8-Dihydroneopterin 3'-triphosphate <=> 6-Pyruvoyltetrahydropterin + Triphosphate (R04286, EC 4.2.3.12). Catalysed by 6-pyruvoyltetrahydropterin/6-carboxytetrahydropterin synthase: Hhal_1116.
- Ammonia <=> L-Glutamine. ATP + L-Glutamate + Ammonia <=> ADP + Orthophosphate + L-Glutamine (R00253, EC 6.3.1.2). Catalysed by glutamine synthetase: Hhal_1217, Hhal_1582.
- (2R)-3-Sulfolactate <=> 3-Sulfopyruvate. (2R)-3-Sulfolactate + NAD+ <=> 3-Sulfopyruvate + NADH + H+ (R07136, EC 1.1.1.37). Catalysed by malate dehydrogenase: Hhal_0830.
- L-Serine <=> Pyruvate. L-Serine <=> Pyruvate + Ammonia (R00220, EC 4.3.1.19). Catalysed by threonine dehydratase: Hhal_1177.
- 8-Amino-7-(carboxyamino)nonanoate <=> Dethiobiotin. 8-Amino-7-(carboxyamino)nonanoate + ATP <=> Dethiobiotin + ADP + Orthophosphate (R12934, EC 6.3.3.3). Catalysed by dethiobiotin synthetase: Hhal_0959.
- CDP-4-dehydro-6-deoxy-D-glucose <=> CDP-4-dehydro-3,6-dideoxy-D-glucose. CDP-4-dehydro-3,6-dideoxy-D-glucose + NAD+ + H2O <=> CDP-4-dehydro-6-deoxy-D-glucose + NADH + H+ (R03391, EC 1.17.1.1). Catalysed by CDP-4-dehydro-6-deoxyglucose reductase, E3: Hhal_2281.
- CDP-4-dehydro-6-deoxy-D-glucose <=> CDP-4-dehydro-3,6-dideoxy-D-glucose. CDP-4-dehydro-3,6-dideoxy-D-glucose + NADP+ + H2O <=> CDP-4-dehydro-6-deoxy-D-glucose + NADPH + H+ (R03392, EC 1.17.1.1). Catalysed by CDP-4-dehydro-6-deoxyglucose reductase, E3: Hhal_2281.
- Decaprenol phosphate + UDP-N-acetyl-D-glucosamine <=> GlcNAc-pyrophosphoryldecaprenol. UDP-N-acetyl-D-glucosamine + Decaprenol phosphate <=> UMP + GlcNAc-pyrophosphoryldecaprenol (R12075, EC 2.7.8.35). Catalysed by UDP-GlcNAc:undecaprenyl-phosphate/decaprenyl-phosphate GlcNAc-1-phosphate transferase: Hhal_0808.
- GDP-4-dehydro-6-deoxy-D-mannose <=> GDP-4-amino-4,6-dideoxy-alpha-D-mannose. GDP-4-amino-4,6-dideoxy-alpha-D-mannose + 2-Oxoglutarate <=> GDP-4-dehydro-6-deoxy-D-mannose + L-Glutamate (R10460, EC 2.6.1.102). Catalysed by perosamine synthetase: Hhal_1567.
- gamma-Carotene <=> 1'-Hydroxy-gamma-carotene. gamma-Carotene + H2O <=> 1'-Hydroxy-gamma-carotene (R07516, EC 4.2.1.131). Catalysed by carotenoid 1,2-hydratase: Hhal_1615.
- 1'-Hydroxy-1',2'-dihydro-beta,psi-caroten-4'-one <=> Thiothece-474. 1'-Hydroxy-1',2'-dihydro-beta,psi-caroten-4'-one + S-Adenosyl-L-methionine <=> Thiothece-474 + S-Adenosyl-L-homocysteine (R12753, EC 2.1.1.210). Catalysed by demethylspheroidene O-methyltransferase: Hhal_1612.
- 1D-myo-Inositol 3-phosphate <=> myo-Inositol. 1D-myo-Inositol 3-phosphate + H2O <=> myo-Inositol + Orthophosphate (R01187, EC 3.1.3.25). Catalysed by myo-inositol-1(or 4)-monophosphatase: Hhal_1796.
- (S)-Malate <=> Pyruvate + CO2. (S)-Malate + NADP+ <=> Pyruvate + CO2 + NADPH + H+ (R00216, EC 1.1.1.40). Catalysed by malate dehydrogenase (oxaloacetate-decarboxylating)(NADP+): Hhal_1029.
- UDP-alpha-D-galactose <=> UDP-glucose. UDP-glucose <=> UDP-alpha-D-galactose (R00291, EC 5.1.3.2). Catalysed by UDP-glucose 4-epimerase: Hhal_0769, Hhal_1537.
- 1-Acyl-sn-glycerol 3-phosphate <=> Phosphatidate. Phosphatidate + CoA <=> 1-Acyl-sn-glycerol 3-phosphate + Acyl-CoA (R02241, EC 2.3.1.51). Catalysed by 1-acyl-sn-glycerol-3-phosphate acyltransferase: Hhal_1223.
- (S)-1-Pyrroline-5-carboxylate <=> L-Proline. L-Proline + NAD+ <=> (S)-1-Pyrroline-5-carboxylate + NADH + H+ (R01248, EC 1.5.1.2). Catalysed by pyrroline-5-carboxylate reductase: Hhal_0946.
- 3-(Methylthio)propanoyl-CoA <=> 3-(Methylthio)acryloyl-CoA. 3-(Methylthio)propanoyl-CoA + Acceptor <=> 3-(Methylthio)acryloyl-CoA + Reduced acceptor (R11130, EC 1.3.99.41). Catalysed by 3-(methylsulfanyl)propanoyl-CoA dehydrogenase: Hhal_1493.
- Prephenate <=> Phenylpyruvate. Prephenate <=> Phenylpyruvate + H2O + CO2 (R01373, EC 4.2.1.51). Catalysed by chorismate mutase / prephenate dehydratase: Hhal_0568.
- Phenylpyruvate <=> L-Phenylalanine. L-Phenylalanine + 2-Oxoglutarate <=> Phenylpyruvate + L-Glutamate (R00694, EC 2.6.1.1, 2.6.1.9). Catalysed by aspartate aminotransferase: Hhal_0543; histidinol-phosphate aminotransferase: Hhal_0567, Hhal_2111.
- alpha-D-Glucose 6-phosphate <=> D-Glucose 1-phosphate. D-Glucose 1-phosphate <=> alpha-D-Glucose 6-phosphate (R00959, EC 5.4.2.2). Catalysed by phosphomannomutase / phosphoglucomutase: Hhal_2297.
- L-Arogenate <=> L-Phenylalanine. L-Arogenate <=> L-Phenylalanine + H2O + CO2 (R00691, EC 4.2.1.51). Catalysed by chorismate mutase / prephenate dehydratase: Hhal_0568.
- Nitrite <=> Ammonia. Ammonia + 2 H2O + 6 Ferricytochrome c <=> Nitrite + 6 Ferrocytochrome c + 6 H+ (R05712, EC 1.7.2.2). Catalysed by nitrite reductase (cytochrome c-552): Hhal_1374; cytochrome c nitrite reductase small subunit: Hhal_1375.
- Hexadecanoic acid <=> Palmitoyl-CoA. ATP + Hexadecanoic acid + CoA <=> AMP + Palmitoyl-CoA + Diphosphate (R01280, EC 6.2.1.3). Catalysed by long-chain-fatty-acid---CoA ligase: Hhal_0052, Hhal_2209.
- Ubiquinone + NADH + H+ => Ubiquinol + NAD+. Ubiquinone + NADH + H+ + 4 H+ <=> Ubiquinol + NAD+ + 4 H+ (R11945, EC 7.1.1.2). Catalysed by NADH-quinone oxidoreductase subunit A: Hhal_1765; NADH-quinone oxidoreductase subunit B: Hhal_1764; NADH-quinone oxidoreductase subunit C: Hhal_1763; NADH-quinone oxidoreductase subunit D: Hhal_1762; NADH-quinone oxidoreductase subunit E: Hhal_1761; NADH-quinone oxidoreductase subunit F: Hhal_1760; NADH-quinone oxidoreductase subunit G: Hhal_1759; NADH-quinone oxidoreductase subunit H: Hhal_1758; NADH-quinone oxidoreductase subunit I: Hhal_1757; NADH-quinone oxidoreductase subunit J: Hhal_1756; NADH-quinone oxidoreductase subunit K: Hhal_1755; NADH-quinone oxidoreductase subunit L: Hhal_1754; NADH-quinone oxidoreductase subunit M: Hhal_1753; NADH-quinone oxidoreductase subunit N: Hhal_1752.
- D-Ribose 5-phosphate <=> 5-Phospho-alpha-D-ribose 1-diphosphate. ATP + D-Ribose 5-phosphate <=> AMP + 5-Phospho-alpha-D-ribose 1-diphosphate (R01049, EC 2.7.6.1). Catalysed by ribose-phosphate pyrophosphokinase: Hhal_0989.
- Thiosulfate <=> Sulfate. Thiosulfate + 5 H2O + 8 Ferricytochrome c <=> 2 Sulfate + 8 Ferrocytochrome c + 10 H+ (R10151). Catalysed by S-sulfosulfanyl-L-cysteine sulfohydrolase: Hhal_1939; sulfur-oxidizing protein SoxY: Hhal_1941; sulfur-oxidizing protein SoxZ: Hhal_1942.
- Hydrogen sulfide <=> Sulfur. Hydrogen sulfide + 2 Ferricytochrome c <=> Sulfur + 2 Ferrocytochrome c + 2 H+ (R09499, EC 1.8.2.3). Catalysed by sulfide dehydrogenase [flavocytochrome c] flavoprotein chain: Hhal_1163, Hhal_1331, Hhal_1945; cytochrome subunit of sulfide dehydrogenase: Hhal_1162, Hhal_1330, Hhal_1946.
- 2-Oxoadipate <=> Glutaryl-CoA. 2-Oxoadipate + CoA + NAD+ <=> Glutaryl-CoA + CO2 + NADH + H+ (R01933, EC 1.2.1.-). Catalysed by dihydrolipoyl dehydrogenase: Hhal_0645, Hhal_1035, Hhal_1084; 2-oxoglutarate dehydrogenase E2 component (dihydrolipoamide succinyltransferase): Hhal_1085.
- Presqualene diphosphate <=> 4,4'-Diapophytoene. Presqualene diphosphate <=> 4,4'-Diapophytoene + Diphosphate (R09793, EC 2.5.1.96). Catalysed by 4,4'-diapophytoene synthase: Hhal_2280.
- Malonyl-[acyl-carrier protein] + Hexadecanoyl-[acp] <=> 3-Oxostearoyl-[acp]. Hexadecanoyl-[acp] + Malonyl-[acyl-carrier protein] <=> 3-Oxostearoyl-[acp] + Acyl-carrier protein + CO2 (R07762, EC 2.3.1.179, 2.3.1.41). Catalysed by 3-oxoacyl-[acyl-carrier-protein] synthase I: Hhal_0018; 3-oxoacyl-[acyl-carrier-protein] synthase II: Hhal_0003.
- 3-Oxostearoyl-[acp] <=> (3R)-3-Hydroxyoctadecanoyl-[acyl-carrier protein]. 3-Oxostearoyl-[acp] + NADPH + H+ <=> (3R)-3-Hydroxyoctadecanoyl-[acyl-carrier protein] + NADP+ (R07763, EC 1.1.1.100). Catalysed by 3-oxoacyl-[acyl-carrier protein] reductase: Hhal_1233.
- (3R)-3-Hydroxyoctadecanoyl-[acyl-carrier protein] <=> (2E)-Octadecenoyl-[acp]. (3R)-3-Hydroxyoctadecanoyl-[acyl-carrier protein] <=> (2E)-Octadecenoyl-[acp] + H2O (R07764, EC 2.3.1.-, 4.2.1.-). Catalysed by 3-hydroxyacyl-[acyl-carrier-protein] dehydratase: Hhal_1457.
- (2E)-Octadecenoyl-[acp] <=> Octadecanoyl-[acyl-carrier protein]. (2E)-Octadecenoyl-[acp] + NADH + H+ <=> Octadecanoyl-[acyl-carrier protein] + NAD+ (R07765, EC 1.3.1.9). Catalysed by enoyl-[acyl-carrier protein] reductase I: Hhal_0598.
- CoA <=> Acyl-carrier protein. CoA + Apo-[acyl-carrier protein] <=> Adenosine 3',5'-bisphosphate + Acyl-carrier protein (R01625, EC 2.7.8.7). Catalysed by holo-[acyl-carrier protein] synthase: Hhal_0030.
- Pantetheine 4'-phosphate <=> Dephospho-CoA. Dephospho-CoA + H2O <=> Pantetheine 4'-phosphate + AMP (R03036, EC 3.6.1.9). Catalysed by nucleoside triphosphate diphosphatase: Hhal_0129.
- (R)-3-Hydroxybutanoyl-CoA <=> Poly-beta-hydroxybutyrate. n (R)-3-Hydroxybutanoyl-CoA <=> Poly-beta-hydroxybutyrate + n CoA (R04254, EC 2.3.1.304). Catalysed by poly[(R)-3-hydroxyalkanoate] polymerase subunit PhaC: Hhal_2062, Hhal_2073, Hhal_2204; poly[(R)-3-hydroxyalkanoate] polymerase subunit PhaE: Hhal_2203.
- 3-Oxopropanoate <=> beta-Alanine. beta-Alanine + 2-Oxoglutarate <=> 3-Oxopropanoate + L-Glutamate (R00908, EC 2.6.1.19). Catalysed by 4-aminobutyrate aminotransferase: Hhal_0827.
- Propanoyl-CoA <=> Propanoyl phosphate. Propanoyl-CoA + Orthophosphate <=> Propanoyl phosphate + CoA (R00921, EC 2.3.1.8). Catalysed by phosphate acetyltransferase: Hhal_2061.
